# Bacterial invasion of epithelial cells - Salmonella enterica subsp. enterica serovar Paratyphi A ATCC9150
KEGG pathway spt05100
Organism: Salmonella enterica subsp. enterica serovar Paratyphi A ATCC9150 (Prokaryotes > Bacteria > Enterobacteria > Salmonella)
Projected from a reference pathway through KEGG orthologs, so not all of it need apply to this organism.
Class: Human Diseases > Infectious disease: bacterial

Many pathogenic bacteria can invade phagocytic and non-phagocytic cells and colonize them intracellularly, then become disseminated to other cells. Invasive bacteria induce their own uptake by non-phagocytic host cells (e.g. epithelial cells) using two mechanisms referred to as zipper model and trigger model. Listeria, Staphylococcus, Streptococcus, and Yersinia are examples of bacteria that enter using the zipper model. These bacteria express proteins on their surfaces that interact with cellular receptors, initiating signalling cascades that result in close apposition of the cellular membrane around the entering bacteria. Shigella and Salmonella are the examples of bacteria entering cells using the trigger model. These bacteria use type III secretion systems to inject protein effectors that interact with the actin cytoskeleton.

## Genes
- sipD (SPA2741): pathogenicity island 1 effector protein [K13287]
- sipC (SPA2742): pathogenicity island 1 effector protein [K13286]
- sipB (SPA2743): pathogenicity island 1 effector protein [K13285]
- sopD (SPA2801): possible secreted protein [K13739]
- sipA (SPA2740): pathogenicity island 1 effector protein (function unknown) [K13284]
- SPA2736: stpA-like protein [K13740]
- sopE2 (SPA1018): Type III-secreted protein effector: invasion-associated protein [K13741]
- sopE (SPA2564): invasion-associated secreted protein [K13741]
- sigD (SPA1759): cell invasion protein [K13085; EC 3.1.3.78]
